Peptide metabolism in Homo sapiens (part 1 of 2)
Subsystem of blankName (saracardoso/Metabolic_Models), a genome-scale metabolic model of Homo sapiens. It holds 242 reactions.

1. Metabolism (Formation/Degradation) of AlaArgCys
   2 H2O + Alanyl-Arginyl-Cysteine → alanine + arginine + cysteine  (cytosol) Closed in the default model.

2. Metabolism (Formation/Degradation) of ArgAlaAla
   arginine + D-alanyl-D-alanine → H2O + Arginyl-Alanyl-Alanine  (cytosol) Closed in the default model.

3. Metabolism (Formation/Degradation) of ArgGlyGly
   arginine + Glycyl-Glycine → H2O + Arginyl-Glycyl-Glycine  (cytosol) Closed in the default model.

4. Metabolism (Formation/Degradation) of AlaArgGly
   2 H2O + Alanyl-Arginyl-Glycine → alanine + arginine + glycine  (cytosol) Closed in the default model.

5. Metabolism (Formation/Degradation) of AlaAsnLeu
   2 H2O + Alanyl-Asparaginyl-Leucine → alanine + asparagine + leucine  (cytosol) Closed in the default model.

6. Metabolism (Formation/Degradation) of AlaGlyLys
   2 H2O + Alanyl-Glycyl-Lysine → alanine + glycine + lysine  (cytosol) Closed in the default model.

7. Metabolism (Formation/Degradation) of AlaHisAla
   2 H2O + Alanyl-Histidyl-Alanine → 2 alanine + histidine  (cytosol) Closed in the default model.

8. Metabolism (Formation/Degradation) of AlaLysThr
   2 H2O + Alanyl-Lysine-Threonine → alanine + lysine + threonine  (cytosol) Closed in the default model.

9. Metabolism (Formation/Degradation) of ArgAlaPhe
   2 H2O + Arginyl-Alanine-Phenylalanine → alanine + arginine + phenylalanine  (cytosol) Closed in the default model.

10. Metabolism (Formation/Degradation) of ArgAlaThr
   2 H2O + Arginyl-Alanyl-Threonine → alanine + arginine + threonine  (cytosol) Closed in the default model.

11. Metabolism (Formation/Degradation) of ArgArg
   H2O + Arginyl-Arginine → 2 arginine  (cytosol) Closed in the default model.

12. Metabolism (Formation/Degradation) of ArgArgLys
   2 H2O + Arginyl-Arginyl-Lysine → 2 arginine + lysine  (cytosol) Closed in the default model.

13. Metabolism (Formation/Degradation) of ArgArgMet
   2 H2O + Arginyl-Arginyl-Metheonine → 2 arginine + methionine  (cytosol) Closed in the default model.

14. Metabolism (Formation/Degradation) of AspMetAsp
   2 H2O + Aspartyl-Methionyl-Aspartate ⇌ 2 aspartate + methionine  (cytosol)

15. Metabolism (Formation/Degradation) of AspGluPro
   2 H2O + Aspartyl-Glutamyl-Proline ⇌ aspartate + glutamate + proline  (cytosol)

16. Metabolism (Formation/Degradation) of ArgCysGly
   2 H2O + Arginyl-Cystinyl-Glycine → arginine + cysteine + glycine  (cytosol) Closed in the default model.

17. Metabolism (Formation/Degradation) of ArgCysSer
   2 H2O + Arginyl-Cystinyl-Serine → arginine + cysteine + serine  (cytosol) Closed in the default model.

18. Metabolism (Formation/Degradation) of ArgGluGlu
   2 H2O + Arginyl-Glutamyl-Glutamate → arginine + 2 glutamate  (cytosol) Closed in the default model.

19. Metabolism (Formation/Degradation) of ArgGluPro
   2 H2O + Arginyl-Glutamyl-Proline → arginine + glutamate + proline  (cytosol) Closed in the default model.

20. Metabolism (Formation/Degradation) of ArgHisThr
   2 H2O + Arginyl-Histidyl-Threonine → arginine + histidine + threonine  (cytosol) Closed in the default model.

21. Metabolism (Formation/Degradation) of ArgLeuPhe
   2 H2O + Arginyl-Leucyl-Phenylalanine → arginine + leucine + phenylalanine  (cytosol) Closed in the default model.

22. Metabolism (Formation/Degradation) of ArgLysAsp
   2 H2O + Arginyl-Lysyl-Aspartate → arginine + aspartate + lysine  (cytosol) Closed in the default model.

23. Metabolism (Formation/Degradation) of ArgPheArg
   2 H2O + Arginyl-Phenylalanine-Arginine → 2 arginine + phenylalanine  (cytosol) Closed in the default model.

24. Metabolism (Formation/Degradation) of ArgProMet
   2 H2O + Arginyl-Prolyl-Methionine → arginine + methionine + proline  (cytosol) Closed in the default model.

25. Metabolism (Formation/Degradation) of ArgProThr
   2 H2O + Arginyl-Prolyl-Threonine → arginine + proline + threonine  (cytosol) Closed in the default model.

26. Metabolism (Formation/Degradation) of ArgSerSer
   2 H2O + Arginyl-Seryl-Serine → arginine + 2 serine  (cytosol) Closed in the default model.

27. Metabolism (Formation/Degradation) of ArgtyrVal
   2 H2O + Argtyrval → arginine + tyrosine + valine  (cytosol) Closed in the default model.

28. Metabolism (Formation/Degradation) of ArgValCys
   2 H2O + Arginyl-Valyl-Cysteine → arginine + cysteine + valine  (cytosol) Closed in the default model.

29. Metabolism (Formation/Degradation) of ArgValTrp
   2 H2O + Arginyl-Valyl-Tryptophan → arginine + tryptophan + valine  (cytosol) Closed in the default model.

30. Metabolism (Formation/Degradation) of TrpGlyLeu
   tryptophan + Glycylleucine → H2O + Tryptophanyl-Glycyl-Leucine  (cytosol) Closed in the default model.

31. Metabolism (Formation/Degradation) of TrpGlyPhe
   tryptophan + Glycyl-Phenylalanine → H2O + Tryptophanyl-Glycyl-Phenylalanine  (cytosol) Closed in the default model.

32. Metabolism (Formation/Degradation) of TrpProGly
   tryptophan + L-Prolinylglycine → H+ + H2O + Tryptophanyl-Prolyl-Glycine  (cytosol) Closed in the default model.

33. Metabolism (Formation/Degradation) of AsnAsnArg
   2 H2O + Asparaginyl-Asparaginyl-Arginine → arginine + 2 asparagine  (cytosol) Closed in the default model.

34. Metabolism (Formation/Degradation) of AsnCysCys
   2 H2O + Asparaginyl-Cysteinyl-Cysteine → asparagine + 2 cysteine  (cytosol) Closed in the default model.

35. Metabolism (Formation/Degradation) of AsnMetPro
   2 H2O + Asparaginyl-Methionyl-Proline → asparagine + methionine + proline  (cytosol) Closed in the default model.

36. Metabolism (Formation/Degradation) of AsnPheAsp
   2 H2O + Asparaginyl-Phenylalanyl-Aspartate → asparagine + aspartate + phenylalanine  (cytosol) Closed in the default model.

37. Metabolism (Formation/Degradation) of AsnPheCys
   2 H2O + Asparaginyl-Phenylalanyl-Cysteine → asparagine + cysteine + phenylalanine  (cytosol) Closed in the default model.

38. Metabolism (Formation/Degradation) of AsntyrGly
   2 H2O + Asparaginyl-Tyrosyl-Glycine → asparagine + glycine + tyrosine  (cytosol) Closed in the default model.

39. Metabolism (Formation/Degradation) of AsntyrPhe
   2 H2O + Asparaginyl-Tyrosyl-Phenylalanine → asparagine + phenylalanine + tyrosine  (cytosol) Closed in the default model.

40. Metabolism (Formation/Degradation) of AsntyrThr
   2 H2O + Asparaginyl-Tyrosyl-Threonine → asparagine + threonine + tyrosine  (cytosol) Closed in the default model.

41. Metabolism (Formation/Degradation) of AspAlaArg
   2 H2O + Asparaginyl-Alanyl-Arginine → alanine + arginine + aspartate  (cytosol) Closed in the default model.

42. Metabolism (Formation/Degradation) of AspAsnGlu
   2 H2O + Aspartyl-Asparaginyl-Glutamate → asparagine + aspartate + glutamate  (cytosol) Closed in the default model.

43. Metabolism (Formation/Degradation) of AspGlu
   H2O + Aspartyl-Glutamate → aspartate + glutamate  (cytosol) Closed in the default model.

44. Metabolism (Formation/Degradation) of AspGluTrp
   2 H2O + Aspartyl-Glutamyl-Tryptophan → aspartate + glutamate + tryptophan  (cytosol) Closed in the default model.

45. Metabolism (Formation/Degradation) of AspHisCys
   2 H2O + Aspartyl-Histidyl-Cysteine → aspartate + cysteine + histidine  (cytosol) Closed in the default model.

46. Metabolism (Formation/Degradation) of AspHisPro
   2 H2O + Aspartyl-Histidyl-Proline → aspartate + histidine + proline  (cytosol) Closed in the default model.

47. Metabolism (Formation/Degradation) of AspLysGlu
   2 H2O + Aspartyl-Lysyl-Glutamate → aspartate + glutamate + lysine  (cytosol) Closed in the default model.

48. Metabolism (Formation/Degradation) of AspLysHis
   2 H2O + Aspartyl-Lysyl-Histidine → aspartate + histidine + lysine  (cytosol) Closed in the default model.

49. Metabolism (Formation/Degradation) of AspProLys
   2 H2O + Aspartyl-Prolyl-Lysine → aspartate + lysine + proline  (cytosol) Closed in the default model.

50. Metabolism (Formation/Degradation) of AspValAsn
   2 H2O + Aspartyl-Valyl-Asparagine → asparagine + aspartate + valine  (cytosol) Closed in the default model.

51. Metabolism (Formation/Degradation) of CysAsnMet
   2 H2O + Cystyl-Asparaginyl-Methionine → asparagine + cysteine + methionine  (cytosol) Closed in the default model.

52. Metabolism (Formation/Degradation) of CysAspPhe
   2 H2O + Cystyl-Aspartyl-Phenylalanine → aspartate + cysteine + phenylalanine  (cytosol) Closed in the default model.

53. Metabolism (Formation/Degradation) of CysCys
   H2O + Cystyl-Cysteine → 2 cysteine  (cytosol) Closed in the default model.

54. Metabolism (Formation/Degradation) of CysGlnMet
   2 H2O + Cystyl-Glutaminyl-Methionine → cysteine + glutamine + methionine  (cytosol) Closed in the default model.

55. Metabolism (Formation/Degradation) of CysGluHis
   2 H2O + Cystyl-Glutamyl-Histidine → cysteine + glutamate + histidine  (cytosol) Closed in the default model.

56. Metabolism (Formation/Degradation) of CysGluTrp
   2 H2O + Cystyl-Glutamyl-Tryptophan → cysteine + glutamate + tryptophan  (cytosol) Closed in the default model.

57. Metabolism (Formation/Degradation) of CysLeuThr
   2 H2O + Cystyl-Leucyl-Threonine → cysteine + leucine + threonine  (cytosol) Closed in the default model.

58. Metabolism (Formation/Degradation) of CysSerMet
   2 H2O + Cystyl-Seryl-Methionine → cysteine + methionine + serine  (cytosol) Closed in the default model.

59. Metabolism (Formation/Degradation) of CystyrAsn
   2 H2O + Cystyl-Tyrosyl-Asparagine → asparagine + cysteine + tyrosine  (cytosol) Closed in the default model.

60. Metabolism (Formation/Degradation) of GlnAsnGln
   2 H2O + Glutaminyl-Asparaginyl-Glutamine → asparagine + 2 glutamine  (cytosol) Closed in the default model.

61. Metabolism (Formation/Degradation) of GlnHisHis
   2 H2O + Glutaminyl-Histidyl-Histidine → glutamine + 2 histidine  (cytosol) Closed in the default model.

62. Metabolism (Formation/Degradation) of GlnHisLys
   2 H2O + Glutaminyl-Histidyl-Lysine → glutamine + histidine + lysine  (cytosol) Closed in the default model.

63. Metabolism (Formation/Degradation) of GlnLysLys
   2 H2O + Glutaminyl-Lysyl-Lysine → glutamine + 2 lysine  (cytosol) Closed in the default model.

64. Metabolism (Formation/Degradation) of GlnLysTrp
   2 H2O + Glutaminyl-Lysyl-Tryptophan → glutamine + lysine + tryptophan  (cytosol) Closed in the default model.

65. Metabolism (Formation/Degradation) of GlnProGlu
   2 H2O + Glutaminyl-Prolyl-Glutamate → glutamate + glutamine + proline  (cytosol) Closed in the default model.

66. Metabolism (Formation/Degradation) of GlnTrpGlu
   2 H2O + Glutaminyl-Tryptophanyl-Glutamate → glutamate + glutamine + tryptophan  (cytosol) Closed in the default model.

67. Metabolism (Formation/Degradation) of GlntyrLeu
   2 H2O + Glutaminyl-Tyrosyl-Leucine → glutamine + leucine + tyrosine  (cytosol) Closed in the default model.

68. Metabolism (Formation/Degradation) of GluArgLeu
   2 H2O + Glutaminyl-Arginyl-Leucine → arginine + glutamate + leucine  (cytosol) Closed in the default model.

69. Metabolism (Formation/Degradation) of GluAsnLeu
   2 H2O + Glutaminyl-Asparaginyl-Leucine → asparagine + glutamate + leucine  (cytosol) Closed in the default model.

70. Metabolism (Formation/Degradation) of GluGlu
   H2O + Glutamyl-Glutamate → 2 glutamate  (cytosol) Closed in the default model.

71. Metabolism (Formation/Degradation) of GluIleLys
   2 H2O + Glutamyl-Isoleucyl-Lysine → glutamate + isoleucine + lysine  (cytosol) Closed in the default model.

72. Metabolism (Formation/Degradation) of GluLeu
   H2O + Glutamyl-Leucine → glutamate + leucine  (cytosol) Closed in the default model.

73. Metabolism (Formation/Degradation) of GluMet
   H2O + Glutamyl-Methionine → glutamate + methionine  (cytosol) Closed in the default model.

74. Metabolism (Formation/Degradation) of GluMetHis
   2 H2O + Glutamyl-Methioninyl-Histidine → glutamate + histidine + methionine  (cytosol) Closed in the default model.

75. Metabolism (Formation/Degradation) of GluThr
   H2O + Glutamyl-Threonine → glutamate + threonine  (cytosol) Closed in the default model.

76. Metabolism (Formation/Degradation) of GluThrLys
   2 H2O + Glutamyl-Threonyl-Lysine → glutamate + lysine + threonine  (cytosol) Closed in the default model.

77. Metabolism (Formation/Degradation) of GluTrpAla
   2 H2O + Glutamyl-Tryptophanyl-Alanine → alanine + glutamate + tryptophan  (cytosol) Closed in the default model.

78. Metabolism (Formation/Degradation) of GlyHisAsn
   2 H2O + Glycyl-Histidyl-Asparagine → asparagine + glycine + histidine  (cytosol) Closed in the default model.

79. Metabolism (Formation/Degradation) of GlyHisLys
   2 H2O + Glycyl-Histidyl-Lysine → glycine + histidine + lysine  (cytosol) Closed in the default model.

80. Metabolism (Formation/Degradation) of GlyLysCys
   2 H2O + Glycyl-Lysyl-Cysteine → cysteine + glycine + lysine  (cytosol) Closed in the default model.

81. Metabolism (Formation/Degradation) of GlyLysPhe
   2 H2O + Glycyl-Lysyl-Phenylalanine → glycine + lysine + phenylalanine  (cytosol) Closed in the default model.

82. Metabolism (Formation/Degradation) of GlytyrLys
   2 H2O + Glycyl-Tyrosyl-Lysine → glycine + lysine + tyrosine  (cytosol) Closed in the default model.

83. Metabolism (Formation/Degradation) of GlyValHis
   2 H2O + Glycyl-Valyl-Histidine → glycine + histidine + valine  (cytosol) Closed in the default model.

84. Metabolism (Formation/Degradation) of HisArgCys
   2 H2O + Histidyl-Arginyl-Cysteine → arginine + cysteine + histidine  (cytosol) Closed in the default model.

85. Metabolism (Formation/Degradation) of HisArgSer
   2 H2O + Histidyl-Arginyl-Serine → arginine + histidine + serine  (cytosol) Closed in the default model.

86. Metabolism (Formation/Degradation) of HisAsp
   H2O + Histidyl-Aspartate → aspartate + histidine  (cytosol) Closed in the default model.

87. Metabolism (Formation/Degradation) of HisCysCys
   2 H2O + Histidyl-Cystyl-Cysteine → 2 cysteine + histidine  (cytosol) Closed in the default model.

88. Metabolism (Formation/Degradation) of HisGlnAla
   2 H2O + Histidyl-Glutaminyl-Alanine → alanine + glutamine + histidine  (cytosol) Closed in the default model.

89. Metabolism (Formation/Degradation) of HisGlu
   H2O + Histidyl-Glutamate → glutamate + histidine  (cytosol) Closed in the default model.

90. Metabolism (Formation/Degradation) of HisGluGln
   2 H2O + Histidyl-Glutamyl-Glutamine → glutamate + glutamine + histidine  (cytosol) Closed in the default model.

91. Metabolism (Formation/Degradation) of HisGlyLys
   2 H2O + Histidyl-Lysyl-Lysine → glycine + histidine + lysine  (cytosol) Closed in the default model.

92. Metabolism (Formation/Degradation) of HisHisLys
   2 H2O + Histidyl-Histidyl-Lysine → 2 histidine + lysine  (cytosol) Closed in the default model.

93. Metabolism (Formation/Degradation) of HisLysAla
   2 H2O + Histidyl-Lysyl-Alanine → alanine + histidine + lysine  (cytosol) Closed in the default model.

94. Metabolism (Formation/Degradation) of HisLysGlu
   2 H2O + Histidyl-Lysyl-Glutamate → glutamate + histidine + lysine  (cytosol) Closed in the default model.

95. Metabolism (Formation/Degradation) of HisLysIle
   2 H2O + Histidyl-Lysyl-Isoleucine → histidine + isoleucine + lysine  (cytosol) Closed in the default model.

96. Metabolism (Formation/Degradation) of HisLysThr
   2 H2O + Histidyl-Lysyl-Threonine → histidine + lysine + threonine  (cytosol) Closed in the default model.

97. Metabolism (Formation/Degradation) of HisLysVal
   2 H2O + Histidyl-Lysyl-Valine → histidine + lysine + valine  (cytosol) Closed in the default model.

98. Metabolism (Formation/Degradation) of HisMet
   H2O + Histidyl-Methionine → histidine + methionine  (cytosol) Closed in the default model.

99. Metabolism (Formation/Degradation) of HisMetGln
   2 H2O + Histidyl-Methionyl-Glutamine → glutamine + histidine + methionine  (cytosol) Closed in the default model.

100. Metabolism (Formation/Degradation) of HisPheArg
   2 H2O + Histidyl-Phenylalanyl-Arginine → arginine + histidine + phenylalanine  (cytosol) Closed in the default model.

101. Metabolism (Formation/Degradation) of HisProLys
   2 H2O + Histidyl-Prolyl-Lysine → histidine + lysine + proline  (cytosol) Closed in the default model.

102. Metabolism (Formation/Degradation) of HisTrpHis
   2 H2O + Histidyl-Tryptophanyl-Histidine → 2 histidine + tryptophan  (cytosol) Closed in the default model.

103. Metabolism (Formation/Degradation) of IleArgIle
   2 H2O + Isoleucyl-Arginyl-Isoleucine → arginine + 2 isoleucine  (cytosol) Closed in the default model.

104. Metabolism (Formation/Degradation) of IleAsnHis
   2 H2O + Isoleucyl-Asparaginyl-Histidine → asparagine + histidine + isoleucine  (cytosol) Closed in the default model.

105. Metabolism (Formation/Degradation) of IleAsp
   H2O + Isolecyl-Aspartate → aspartate + isoleucine  (cytosol) Closed in the default model.

106. Metabolism (Formation/Degradation) of IleGlnGlu
   2 H2O + Isolecyl-Glutaminyl-Glutamate → glutamate + glutamine + isoleucine  (cytosol) Closed in the default model.

107. Metabolism (Formation/Degradation) of IleGlyArg
   2 H2O + Isolecyl-Glycyl-Arginine → arginine + glycine + isoleucine  (cytosol) Closed in the default model.

108. Metabolism (Formation/Degradation) of IleProLys
   2 H2O + Isolecyl-Prolyl-Lysine → isoleucine + lysine + proline  (cytosol) Closed in the default model.

109. Metabolism (Formation/Degradation) of IleSerArg
   2 H2O + Isolecyl-Seryl-Arginine → arginine + isoleucine + serine  (cytosol) Closed in the default model.

110. Metabolism (Formation/Degradation) of IleTrptyr
   2 H2O + Isolecyl-Tryptophanyl-Tyrosine → isoleucine + tryptophan + tyrosine  (cytosol) Closed in the default model.

111. Metabolism (Formation/Degradation) of LeuAlaArg
   2 H2O + Leucyl-Alanyl-Arginine → alanine + arginine + leucine  (cytosol) Closed in the default model.

112. Metabolism (Formation/Degradation) of LeuAsnAsp
   2 H2O + Leucyl-Asparaginyl-Aspartate → asparagine + aspartate + leucine  (cytosol) Closed in the default model.

113. Metabolism (Formation/Degradation) of LeuAspLys
   2 H2O + Leucyl-Aspartyl-Lysine → aspartate + leucine + lysine  (cytosol) Closed in the default model.

114. Metabolism (Formation/Degradation) of LeuLeuTrp
   2 H2O + Leucyl-Leucyl-Tryptophan → 2 leucine + tryptophan  (cytosol) Closed in the default model.

115. Metabolism (Formation/Degradation) of LeuPro
   H2O + Leucyl-Proline → leucine + proline  (cytosol) Closed in the default model.

116. Metabolism (Formation/Degradation) of LeuProArg
   2 H2O + Leucyl-Prolyl-Arginine → arginine + leucine + proline  (cytosol) Closed in the default model.

117. Metabolism (Formation/Degradation) of LeuSerTrp
   2 H2O + Leucyl-Seryl-Tryptophan → leucine + serine + tryptophan  (cytosol) Closed in the default model.

118. Metabolism (Formation/Degradation) of LeuTrp
   H2O + Leucyl-Tryptophan → leucine + tryptophan  (cytosol) Closed in the default model.

119. Metabolism (Formation/Degradation) of LeuTrpArg
   2 H2O + Leucyl-Tryptophanyl-Arginine → arginine + leucine + tryptophan  (cytosol) Closed in the default model.

120. Metabolism (Formation/Degradation) of Leutyrtyr
   2 H2O + Leucyl-Tyrosyl-Tyrosine → leucine + 2 tyrosine  (cytosol) Closed in the default model.

121. Metabolism (Formation/Degradation) of LeuVal
   H2O + Leucyl-Valine → leucine + valine  (cytosol) Closed in the default model.

122. Metabolism (Formation/Degradation) of LysArgLeu
   H+ + 2 H2O + Lysyl-Arginyl-Leucine → arginine + leucine + lysine  (cytosol) Closed in the default model.

123. Metabolism (Formation/Degradation) of LysCysHis
   2 H2O + Lysyl-Cysteinyl-Histidine → cysteine + histidine + lysine  (cytosol) Closed in the default model.